Reactions with no subsystem in Salmonella enterica subsp enterica serovar Agona str 43 E 09
Subsystem of AGORA2 Salmonella enterica subsp enterica serovar Agona str 43 E 09, a genome-scale metabolic model of Salmonella enterica subsp enterica serovar Agona str 43 E 09, version 2.01. It holds 32 reactions and 21 genes.

1. ATP synthase (four protons for one ATP), periplasmatic
   ADP [cytosol] + 4 proton [periplasm] + hydrogenphosphate [cytosol] → ATP [cytosol] + Water [cytosol] + 3 proton [cytosol]

2. cytochrome oxidase bd (ubiquinol-8: 2 protons), periplasmatic
   2 proton [cytosol] + 0.5 O2 [cytosol] + Ubiquinol-8 [cytosol] → Water [cytosol] + 2 proton [periplasm] + Ubiquinone-8 [cytosol]

3. formate dehydrogenase (quinone-8: 2 protons), periplasmatic
   Formate [cytosol] + 3 proton [cytosol] + Ubiquinone-8 [cytosol] → Carbon dioxide [cytosol] + 2 proton [periplasm] + Ubiquinol-8 [cytosol]

4. Fe2 NAD oxidoreductase
   2 Fe2+ + proton + Nicotinamide adenine dinucleotide ⇌ 2 Fe3+ + Nicotinamide adenine dinucleotide - reduced  (cytosol)
   Genes: SA43_RS13635

5. bio1
   0.0079397 10-Formyltetrahydrofolate + 0.0079397 2-Demethylmenaquinone 8 + 0.0079397 5-Methyltetrahydrofolate + 0.0079397 acyl carrier protein + 0.0018061 Peptidoglycan polymer (n subunits) + 0.0079397 Adenosylcobalamin + 0.26756 L-alanine + 0.0079397 S-Adenosyl-L-methionine + 0.1934 L-arginine + 0.14833 L-asparagine + 0.14833 L-aspartate + 41.2914 ATP + 0.0079397 calcium(2+) + 0.0079397 Chloride + 0.0085871 cardiolipin (tetraoctadecanoyl, n-C18:0) + 0.0085871 cardiolipin (14-methyl-hexadecanoyl, anteiso-C17) + 0.0085871 cardiolipin (15-methyl-hexadecanoyl, iso-C17) + 0.0079397 Coenzyme A + 0.0079397 Co2+ + 0.025039 core oligosaccharide lipid A + 0.026124 CTP + 0.0079397 Cu2+ + 0.056954 L-cysteine + 0.012872 dATP + 0.014001 dCTP + 0.014001 dGTP + DNA replication + 0.02504 dTDP-L-rhamnose + 0.012872 dTTP + 0.0079397 Flavin adenine dinucleotide oxidized + 0.0079397 Fe2+ + 0.0079397 Fe3+ + 0.261 L-glutamine + 0.261 L-glutamate + 0.40933 Glycine + 0.0079397 Reduced glutathione + 0.042403 GTP + 41.257 proton + 0.081948 L-histidine + 0.27043 L-isoleucine + 0.0079397 potassium + 0.02504 KDO(2)-lipid IV(A) with laurate + 0.34746 L-leucine + 0.3237 L-lysine + 0.1135 L-methionine + 0.0079397 magnesium + 0.0079397 Mn2+ + 0.0079397 Menaquinone 8 + 0.0079397 Nicotinamide adenine dinucleotide + 0.0079397 Nicotinamide adenine dinucleotide phosphate + 0.0085871 phosphatidylethanolamine (dioctadecanoyl, n-C18:0) + 0.0085871 Phosphatidylethanolamine (14-methyl-hexadecanoyl, anteiso-C17) + 0.0085871 Phosphatidylethanolamine (15-methyl-hexadecanoyl, iso-C17) + 0.0085871 Phosphatidylglycerol (dioctadecanoyl, n-C18:0) + 0.0085871 Phosphatidylglycerol (14-methyl-hexadecanoyl, anteiso-C17) + 0.0085871 Phosphatidylglycerol (15-methyl-hexadecanoyl, iso-C17) + 0.17619 L-phenylalanine + 0.0079397 Protoheme + 0.16103 L-proline + Protein biosynthesis + 0.0079397 Putrescine + 0.0079397 Pyridoxal 5-phosphate + 0.0079397 Ubiquinone-8 + 0.0079397 Riboflavin + RNA transcription + 0.21675 L-serine + 0.0079397 Siroheme + 0.0079397 sulfate + 0.0079397 Spermidine + 0.0079397 5,6,7,8-Tetrahydrofolate + 0.0079397 Thiamine diphosphate + 0.18684 L-threonine + 0.054496 L-tryptophan + 0.11104 L-tyrosine + 0.0018061 Undecaprenyl diphosphate + 0.028225 UTP + 0.30772 L-valine + 0.0079397 Zinc → 0.0072242 Peptidoglycan polymer (n-1 subunits) + 41.257 ADP + 0.0079397 apoprotein + Produced biomass + 0.0079397 Cobinamide + 0.0079397 5,6-Dimethylbenzimidazole + 45.354 Water + 41.2491 hydrogenphosphate + 0.18489 Diphosphate  (cytosol)

6. flavin reductase (NAD), EC 1.5.1.36, 1.5.1.41
   proton + Nicotinamide adenine dinucleotide - reduced + Riboflavin → Nicotinamide adenine dinucleotide + Reduced riboflavin  (cytosol)
   Genes: SA43_RS09180

7. frdo, EC 1.18.1.2
   Reduced ferredoxin + Nicotinamide adenine dinucleotide phosphate → Oxidized ferredoxin + proton + Nicotinamide adenine dinucleotide phosphate - reduced  (cytosol)
   Genes: WP_000796301.1 or SA43_RS23995

8. hydrogenase (ubiquinone-8: 2 protons), periplasmatic
   Hydrogen [cytosol] + 2 proton [cytosol] + Ubiquinone-8 [cytosol] → 2 proton [periplasm] + Ubiquinol-8 [cytosol]

9. NADH dehydrogenase (ubiquinone-8 ), EC 1.6.5.3
   proton + Nicotinamide adenine dinucleotide - reduced + Ubiquinone-8 → Nicotinamide adenine dinucleotide + Ubiquinol-8  (cytosol)
   Genes: SA43_RS21155 or WP_000211053.1

10. NADH dehydrogenase (ubiquinone-8 & 3.5 protons), periplasmatic
   4.5 proton [cytosol] + Nicotinamide adenine dinucleotide - reduced [cytosol] + Ubiquinone-8 [cytosol] → 3.5 proton [periplasm] + Nicotinamide adenine dinucleotide [cytosol] + Ubiquinol-8 [cytosol]

11. Nitrate reductase (Ubiquinol-8), periplasmatic
   2 proton [cytosol] + Nitrate [cytosol] + Ubiquinol-8 [cytosol] → Water [cytosol] + 2 proton [periplasm] + Nitrite [cytosol] + Ubiquinone-8 [cytosol]

12. Cytochrome c nitrite reductase, EC 1.7.2.2
   6 Ferricytochrome c + 2 Water + Ammonium ⇌ 6 Ferrocytochrome C + 8 proton + Nitrite  (cytosol)
   Genes: SA43_RS24095

13. Respiratory nitrate reductase, periplasmic (Ubiquinol), periplasmatic
   Nitrate [periplasm] + Ubiquinol-8 [cytosol] → Water [periplasm] + Nitrite [periplasm] + Ubiquinone-8 [cytosol]

14. Ammonia-forming cytochrome c nitrite reductase, periplasmic (Menaquinol), periplasmatic
   2 proton [periplasm] + 3 Menaquinol 8 [cytosol] + Nitrite [periplasm] → 2 Water [periplasm] + 3 Menaquinone 8 [cytosol] + Ammonium [periplasm]

15. Hydrogenase (menaquinone8: 2 protons), periplasmatic
   Hydrogen [cytosol] + 2 proton [cytosol] + Menaquinone 8 [cytosol] → 2 proton [periplasm] + Menaquinol 8 [cytosol]

16. Cytochrome oxidase, proton pump (Menaquinol), periplasmatic
   4 proton [cytosol] + Menaquinol 8 [cytosol] + 0.5 O2 [cytosol] → Water [cytosol] + 4 proton [periplasm] + Menaquinone 8 [cytosol]

17. NADH dehydrogenase (menaquinone-8 & 0 protons), EC 1.6.5.3
   proton + Menaquinone 8 + Nicotinamide adenine dinucleotide - reduced → Menaquinol 8 + Nicotinamide adenine dinucleotide  (cytosol)
   Genes: SA43_RS21155 or WP_000211053.1

18. cytochrome oxidase bd (menaquinol-8: 2 protons), periplasmatic
   2 proton [cytosol] + Menaquinol 8 [cytosol] + 0.5 O2 [cytosol] → Water [cytosol] + 2 proton [periplasm] + Menaquinone 8 [cytosol]

19. Dimethyl sulfoxide reductase (Menaquinol 8), EC 1.8.5.3
   Dimethyl sulfoxide + Menaquinol 8 → Dimethyl sulfide + Water + Menaquinone 8  (cytosol)
   Genes: (SA43_RS13165 or SA43_RS16410) and (SA43_RS16420 or SA43_RS26945 or SA43_RS13175) and (SA43_RS16415 or SA43_RS13170)

20. Dimethyl sulfoxide reductase (Menaquinol), periplasmatic
   Dimethyl sulfoxide [periplasm] + Menaquinol 8 [cytosol] → Dimethyl sulfide [periplasm] + Water [periplasm] + Menaquinone 8 [cytosol]

21. Nitrate reductase (Menaquinol-8), periplasmatic
   2 proton [cytosol] + Menaquinol 8 [cytosol] + Nitrate [cytosol] → Water [cytosol] + 2 proton [periplasm] + Menaquinone 8 [cytosol] + Nitrite [cytosol]

22. Respiratory nitrate reductase, periplasmic (Menaquinol), periplasmatic
   Menaquinol 8 [cytosol] + Nitrate [periplasm] → Water [periplasm] + Menaquinone 8 [cytosol] + Nitrite [periplasm]

23. Ammonia-forming cytochrome c nitrite reductase, periplasmic (Ubiquinol), periplasmatic
   2 proton [periplasm] + Nitrite [periplasm] + 3 Ubiquinol-8 [cytosol] → 2 Water [periplasm] + Ammonium [periplasm] + 3 Ubiquinone-8 [cytosol]

24. Trimethylamine N-oxide reductase (menaquinol 8), EC 1.6.6.9
   proton + Menaquinol 8 + Trimethylamine N-oxide → Water + Menaquinone 8 + trimethylamine  (cytosol)
   Genes: (SA43_RS13165 or SA43_RS16410) and (SA43_RS16420 or SA43_RS26945 or SA43_RS13175) and (SA43_RS13170 or SA43_RS16415)

25. Trimethylamine N-oxide reductase menaquinol 8 (extracellular) irreversible, periplasmatic
   proton [periplasm] + Menaquinol 8 [cytosol] + Trimethylamine N-oxide [periplasm] → Water [periplasm] + Menaquinone 8 [cytosol] + trimethylamine [periplasm]

26. Trimethylamine N-oxide reductase demethylmenaquinol 8 (extracellular), periplasmatic
   2-Demethylmenaquinol 8 [cytosol] + proton [periplasm] + Trimethylamine N-oxide [periplasm] ⇌ 2-Demethylmenaquinone 8 [cytosol] + Water [periplasm] + trimethylamine [periplasm]

27. Hydrogenase (Demethylmenaquinone-8: 2 protons), EC 1.12.99.6
   2-Demethylmenaquinone 8 + Hydrogen → 2-Demethylmenaquinol 8  (cytosol)
   Genes: (SA43_RS11360 or SA43_RS18245 or SA43_RS19490) and (SA43_RS18250 or SA43_RS11375 or SA43_RS19485)

28. Dimethyl sulfoxide reductase (Demethylmenaquinol 8), EC 1.8.5.3
   2-Demethylmenaquinol 8 + Dimethyl sulfoxide → 2-Demethylmenaquinone 8 + Dimethyl sulfide + Water  (cytosol)
   Genes: (SA43_RS13165 or SA43_RS16410) and (SA43_RS16415 or SA43_RS13170) and (SA43_RS13175 or SA43_RS26945 or SA43_RS16420)

29. NADH dehydrogenase (demethylmenaquinone-8 & 0 protons), EC 1.6.5.3
   2-Demethylmenaquinone 8 + proton + Nicotinamide adenine dinucleotide - reduced → 2-Demethylmenaquinol 8 + Nicotinamide adenine dinucleotide  (cytosol)
   Genes: WP_000211053.1 or SA43_RS21155

30. Dimethyl sulfoxide reductase (2-demethylmenaquinone), periplasmatic
   2-Demethylmenaquinol 8 [cytosol] + Dimethyl sulfoxide [periplasm] → 2-Demethylmenaquinone 8 [cytosol] + Dimethyl sulfide [periplasm] + Water [periplasm]

31. Trimethylamine N-oxide reductase (demethylmenaquinol 8), EC 1.6.6.9
   2-Demethylmenaquinol 8 + proton + Trimethylamine N-oxide → 2-Demethylmenaquinone 8 + Water + trimethylamine  (cytosol)
   Genes: (SA43_RS13170 or SA43_RS16415) and (SA43_RS16420 or SA43_RS26945 or SA43_RS13175) and (SA43_RS13165 or SA43_RS16410)

32. sn-glycerol 3-phosphate:quinone oxidoreductase
   Glycerol 3-phosphate + Chinone ⇌ Dihydroxyacetone phosphate + Hydroquinone  (cytosol)
   Genes: WP_000448178.1